AGORA2 Enterococcus faecalis TR161: Aminosugar metabolism
Organism: Enterococcus faecalis TR161
11 reactions and 15 genes.

- N-acetyl-D-glucosamine + ATP -> N-acetyl-D-glucosamine 6-phosphate(2-) + ADP + H+ in the cytosol. N-Acetylglucosamine Kinase (EC 2.7.1.59), no gene assigned. Rhea 17420; KEGG R01201; MetaNetX MNXR95249.
- N-acetyl-D-glucosamine 6-phosphate(2-) + H2O -> Acetate + D-Glucosamine 6-phosphate in the cytosol. N-Acetylglucosamine-6-Phosphate Deacetylase (EC 3.5.1.25), encoded by WQ5_RS16765 or WQ5_RS08825. Rhea 22939; KEGG R02059; MetaNetX MNXR95528.
- D-Glucosamine 6-phosphate + H2O -> D-Fructose 6-phosphate + Ammonium in the cytosol. Glucosamine-6-Phosphate Deaminase (EC 3.5.99.6), encoded by WQ5_RS20170 or WQ5_RS20245. Rhea 12175; KEGG R00765; MetaNetX MNXR99905.
- D-Fructose 6-phosphate + L-glutamine -> D-Glucosamine 6-phosphate + L-glutamate in the cytosol. Glutamine-Fructose-6-Phosphate Transaminase (EC 2.6.1.16), encoded by 1169314.3.2086.peg. MetaNetX MNXR100107.
- N-Acetyl-D-glucosamine 1-phosphate + H+ + UTP -> Diphosphate + UDP-N-acetyl-alpha-D-glucosamine(2-) in the cytosol. UDP-N-Acetylglucosamine Diphosphorylase (EC 2.7.7.23), encoded by 1169314.3.99_5_4.peg. MetaNetX MNXR105033.
- UDP-N-acetyl-alpha-D-glucosamine(2-) <-> UDP-N-acetyl-D-mannosamine in the cytosol. UDP-N-acetylglucosamine 2-epimerase (EC 5.1.3.14), encoded by WQ5_RS16255. MetaNetX MNXR55976.
- UDP-N-acetyl-D-mannosamine + Undecaprenyl diphospho N-acetyl-glucosamine <-> N-Acetyl-beta-D-mannosaminyl-1,4-N-acetyl-D- glucosaminyldiphosphoundecaprenol + H+ + UDP in the cytosol. beta-1,4-N-acetylmannosaminyltransferase (EC 2.4.1.187), encoded by WQ5_RS08135. MetaNetX MNXR71097.
- H2O + UDP-N-acetyl-alpha-D-glucosamine(2-) <-> N-acetyl-D-mannosamine + H+ + UDP in the cytosol. UDP-N-acetyl-D-glucosamine 2-epimerase (Hydrolysis) (EC 3.2.1.183, 5.1.3.14, 5.1.3.7), encoded by WQ5_RS16255. KEGG R00414; MetaNetX MNXR105025.
- UDP-N-acetyl-alpha-D-glucosamine(2-) <-> UDP-N-acetyl-D-galactosamine(2-) in the cytosol. UDP-N-Acetylglucosamine 4-Epimerase (EC 5.1.3.7), encoded by WQ5_RS07640 or WQ5_RS12925 or WQ5_RS05535 or WQ5_RS15575. MetaNetX MNXR55978.
- Phosphoenolpyruvate + UDP-N-acetyl-alpha-D-glucosamine(2-) <-> phosphate + UDP-N-acetyl-3-O-(1-carboxyvinyl)-D-glucosamine in the cytosol. UDP-N-acetylglucosamine 1-carboxyvinyltransferase (EC 2.5.1.7), encoded by WQ5_RS08115 or WQ5_RS14745. MetaNetX MNXR55980.
- UDP-D-galactose(2-) -> UDP-D-galacto-1,4-furanose in the cytosol. UDPgalactopyranose mutase (EC 5.4.99.9), encoded by WQ5_RS14200. MetaNetX MNXR55999.

Genes: WQ5_RS16765, WQ5_RS08825, WQ5_RS20170, WQ5_RS20245, 1169314.3.2086.peg, WQ5_RS08135, WQ5_RS16255, WQ5_RS07640, WQ5_RS12925, WQ5_RS05535, WQ5_RS15575, WQ5_RS08115, WQ5_RS14745, 1169314.3.99_5_4.peg, WQ5_RS14200